Cardiolipin Biosynthesis CL(15:0/20:0/20:0/24:0) (SMP0222135)

Organism: Homo sapiens
Category: Metabolite Pathway / Metabolic

Description:
Cardiolipin (CL) is an important component of the inner mitochondrial membrane where it constitutes about 20% of the total lipid composition. It is essential for the optimal function of numerous enzymes that are involved in mitochondrial energy metabolism (Wikipedia). Cardiolipin biosynthesis occurs mainly in the mitochondria, but there also exists an alternative synthesis route for CDP-diacylglycerol that takes place in the endoplasmic reticulum. This second route may supplement this pathway. All membrane-localized enzymes are coloured dark green in the image. First, dihydroxyacetone phosphate (or glycerone phosphate) from glycolysis is used by the cytosolic enzyme glycerol-3-phosphate dehydrogenase [NAD(+)] to synthesize sn-glycerol 3-phosphate. Second, the mitochondrial outer membrane enzyme glycerol-3-phosphate acyltransferase esterifies an acyl-group to the sn-1 position of sn-glycerol 3-phosphate to form 1-acyl-sn-glycerol 3-phosphate (lysophosphatidic acid or LPA). Third, the enzyme 1-acyl-sn-glycerol-3-phosphate acyltransferase converts LPA into phosphatidic acid (PA or 1,2-diacyl-sn-glycerol 3-phosphate) by esterifying an acyl-group to the sn-2 position of the glycerol backbone. PA is then transferred to the inner mitochondrial membrane to continue cardiolipin synthesis. Fourth, magnesium-dependent phosphatidate cytidylyltransferase catalyzes the conversion of PA into CDP-diacylglycerol. Fifth, CDP-diacylglycerol--glycerol-3-phosphate 3-phosphatidyltransferase synthesizes phosphatidylglycerophosphate (PGP). Sixth, phosphatidylglycerophosphatase and protein-tyrosine phosphatase dephosphorylates PGP to form phosphatidylglycerol (PG). Last, cardiolipin synthase catalyzes the synthesis of cardiolipin by transferring a phosphatidyl group from a second CDP-diacylglycerol to PG. It requires a divalent metal cation cofactor.

Reactions among these elements:
1. Dihydroxyacetone phosphate + NADH => Glycerol 3-phosphate + NAD; catalysed by Glycerol-3-phosphate dehydrogenase [NAD(+)], cytoplasmic (GPD1)
2. CDP-DG(15:0/15:0) + Glycerol 3-phosphate => PGP(15:0/15:0) + Cytidine monophosphate; catalysed by CDP-diacylglycerol--glycerol-3-phosphate 3-phosphatidyltransferase, mitochondrial

Proteins:
Glycerol-3-phosphate dehydrogenase [NAD(+)], cytoplasmic (GPD1, P21695); 1-Acyl-sn-glycerol-3-phosphate acyltransferase epsilon (AGPAT5, Q9NUQ2); Phosphatidate cytidylyltransferase 2 (CDS2, O95674); CDP-diacylglycerol--glycerol-3-phosphate 3-phosphatidyltransferase, mitochondrial (PGS1, Q32NB8); Phosphatidylglycerophosphatase and protein-tyrosine phosphatase 1 (PTPMT1, Q8WUK0); Cardiolipin synthase (CRLS1, Q9UJA2); Glycerol-3-phosphate acyltransferase

Genes in the diagram:
GPAM

Metabolites:
CDP-DG(15:0/15:0); Coenzyme A; Cytidine monophosphate; Cytidine triphosphate; Dihydroxyacetone phosphate; Glycerol 3-phosphate; Hydrogen Ion; LysoPA(15:0/0:0); NAD; NADH; Oleoyl-CoA; PA(15:0/15:0); PG(16:0/16:0); PGP(15:0/15:0); Phosphate; Pyrophosphate; Tetradecanoyl-CoA ; Water

References:
PMID 16678169, PMID 21173190, PMID 22409430, PMID 18238778, PMID 16460752, PMID 24549054, PMID 7772607, PMID 14702039, PMID 17974005